One subsystem of AGORA2 Veillonella montpellierensis DSM 17217, a genome-scale metabolic model of Veillonella montpellierensis DSM 17217, version 2.01: 8 reactions and 5 genes.

1. 4-amino-5-hydroxymethyl-2-methylpyrimidine synthetase
   5-amino-1-(5-phospho-D-ribosyl)imidazole + H2O → 4-Amino-5-hydroxymethyl-2-methylpyrimidine + glycolaldehyde + 0.5 O2 + phosphate  (cytosol)
   Genes: K357_RS0104690

2. hydroxymethylpyrimidine kinase (ATP), EC 2.7.1.49
   4-Amino-5-hydroxymethyl-2-methylpyrimidine + ATP → 4-Amino-2-methyl-5-phosphomethylpyrimidine + ADP + H+  (cytosol)
   Genes: K357_RS0106210

3. phosphomethylpyrimidine kinase, EC 2.7.4.7
   4-Amino-2-methyl-5-phosphomethylpyrimidine + ATP → 2-Methyl-4-amino-5-hydroxymethylpyrimidine diphosphate + ADP  (cytosol)
   Genes: K357_RS0106210

4. 4-amino-2-methyl-5-phosphomethylpyrimidine synthetase
   5-amino-1-(5-phospho-D-ribosyl)imidazole + H2O + NAD+ → 4-Amino-2-methyl-5-phosphomethylpyrimidine + 2 Formate + 3 H+ + NADH  (cytosol)

5. hydroxyethylthiazole kinase, EC 2.7.1.50
   4-Methyl-5-(2-hydroxyethyl)-thiazole + ATP → 4-Methyl-5-(2-phosphoethyl)-thiazole + ADP + H+  (cytosol)
   Genes: K357_RS0100170

6. thiazole phosphate synthesis
   ATP + L-cysteine + 1-deoxy-D-xylulose 5-phosphate + L-tyrosine → 4-Hydroxy-benzyl alcohol + 4-Methyl-5-(2-phosphoethyl)-thiazole + L-alanine + AMP + CO2 + H2O + H+ + Diphosphate  (cytosol)
   Genes: K357_RS0100560

7. thiamine kinase, EC 2.7.1.89
   ATP + Thiamin → ADP + H+ + Thiamin monophosphate  (cytosol)

8. thiamine-phosphate kinase, EC 2.7.4.16
   ATP + Thiamin monophosphate → ADP + Thiamine diphosphate  (cytosol)
   Genes: K357_RS0101245

Subsystem: Thiamine metabolism